De Novo Triacylglycerol Biosynthesis TG(i-22:0/a-13:0/i-16:0) (SMP0041978, PW042882)

Organism: Homo sapiens
Category: Metabolic

Reactions
1. NADH + Dihydroxyacetone phosphate + Hydrogen Ion => NAD + Glycerol 3-phosphate; catalyst: Glycerol-3-phosphate dehydrogenase [NAD(+)], cytoplasmic (GPD1)
2. Isodocosanoyl-CoA + Glycerol 3-phosphate => Coenzyme A + LPA(i-22:0/0:0); catalyst: Glycerol-3-phosphate acyltransferase 1, mitochondrial (GPAM)
3. Anteisotridecanoyl-CoA + LPA(i-22:0/0:0) => Coenzyme A + PA(i-22:0/a-13:0); catalyst: 1-acyl-sn-glycerol-3-phosphate acyltransferase alpha (AGPAT1)
4. PA(i-22:0/a-13:0) + Water => DG(i-22:0/a-13:0/0:0) + Phosphate; catalyst: Phosphatidate phosphatase LPIN1 (LPIN1)
5. Isohexadecanoyl-CoA + DG(i-22:0/a-13:0/0:0) => Coenzyme A + TG(i-22:0/a-13:0/i-16:0); catalyst: Diacylglycerol O-acyltransferase 1 (DGAT1)

Linked pathways
Glycolysis via Dihydroxyacetone phosphate

Proteins
Glycerol-3-phosphate acyltransferase 1, mitochondrial (GPAM, Q9HCL2); Glycerol-3-phosphate dehydrogenase [NAD(+)], cytoplasmic (GPD1, P21695); 1-acyl-sn-glycerol-3-phosphate acyltransferase alpha (AGPAT1, Q99943); Diacylglycerol O-acyltransferase 1 (DGAT1, O75907); Phosphatidate phosphatase LPIN1 (LPIN1, Q14693)

Metabolites
Anteisotridecanoyl-CoA; Coenzyme A; DG(i-22:0/a-13:0/0:0); Dihydroxyacetone phosphate; Glycerol 3-phosphate; Hydrogen Ion; Isodocosanoyl-CoA; Isohexadecanoyl-CoA; LPA(i-22:0/0:0); NAD; NADH; PA(i-22:0/a-13:0); Phosphate; TG(i-22:0/a-13:0/i-16:0); Water

Summary
A triglyceride (TG, triacylglycerol, TAG, or triacylglyceride) is an ester derived from glycerol and three fatty acids. Triglycerides are the main constituents of body fat in humans and other animals, as well as vegetable fat. They are also present in the blood to enable the bidirectional transference of adipose fat and blood glucose from the liver, and are a major component of human skin oils. (Wikipedia) De novo biosynthesis of triglycerides is also known as the phosphatidic acid pathway, and it is mainly associated with the liver and adipose tissue. All membrane-localized enzymes are coloured dark green in the image. First, dihydroxyacetone phosphate (or glycerone phosphate) from glycolysis is used by the cytosolic enzyme glycerol-3-phosphate dehydrogenase [NAD(+)] to synthesize sn-glycerol 3-phosphate. Second, the mitochondrial outer membrane enzyme glycerol-3-phosphate acyltransferase esterifies an acyl-group to the sn-1 position of sn-glycerol 3-phosphate to form 1-acyl-sn-glycerol 3-phosphate (lysophosphatidic acid or LPA). The next three steps are localized to the endoplasmic reticulum membrane. The enzyme 1-acyl-sn-glycerol-3-phosphate acyltransferase converts LPA into phosphatidic acid (1,2-diacyl-sn-glycerol 3-phosphate) by esterifying an acyl-group to the sn-2 position of the glycerol backbone. Next, magnesium-dependent phosphatidate phosphatase catalyzes the conversion of phosphatidic acid into diacylglycerol. Last, the enzyme diacylglycerol O-acyltransferase synthesizes triacylglycerol from diacylglycerol and a fatty acyl-CoA.

References
PMID 18238778, PMID 21873652, PMID 16214399, PMID 8944226, PMID 24549054, PMID 7772607, PMID 14702039, PMID 17974005